D-Glutamine and D-glutamate metabolism in Lactiplantibacillus plantarum
Subsystem of Lactobacillus plantarum strain CIF17AN2 (Tjmoutinho/Lactobacillus), a genome-scale metabolic model of Lactiplantibacillus plantarum. It holds 3 reactions and 3 genes.
The model file names no subsystems; reactions are grouped by the subsystem or pathway that their identifiers have in BiGG, VMH, KEGG or MetaCyc, so a group may be only a fragment of its pathway.

1. glutamate racemase (rxn00193_c), EC 5.1.1.3
   L-Glutamate ⇌ D-Glutamate  (cytosol)
   Genes: 1590_._344_._peg_._2514 or 1590_._344_._peg_._1239

2. UDP-N-acetylmuramoyl-L-alanine:D-glutamate ligase(ADP-forming) (rxn02008_c), EC 6.3.2.9
   ATP + D-Glutamate + UDP-N-acetylmuramoyl-L-alanine → ADP + Phosphate + H+ + UDP-N-acetylmuramoyl-L-alanyl-D-glutamate  (cytosol)
   Genes: 1590_._344_._peg_._1249

3. UDP-N-acetylmuramate:L-alanine ligase (ADP-forming) (rxn02286_c), EC 6.3.2.8
   ATP + L-Alanine + UDP-MurNAc → ADP + Phosphate + H+ + UDP-N-acetylmuramoyl-L-alanine  (cytosol)

Genes: 1590_._344_._peg_._1249, 1590_._344_._peg_._2514, 1590_._344_._peg_._1239